bin52_SPAdes_re-assembly_contigs.fa_assembly.RAST.mdl (vicru93/Community-scale-metabolic-modelling-in-AD): Lysine degradation
Organism: an organism or community that the file does not name
3 reactions and 4 genes.
The model file names no subsystems; reactions are grouped by the subsystem or pathway that their identifiers have in BiGG, VMH, KEGG or MetaCyc, so a group may be only a fragment of its pathway.

reaction | equation | compartment | EC | gene rule | PMID
L-Lysine 2,3-aminomutase | L-Lysine ⇌ L-beta-Lysine | cytosol | 5.4.3.2 | bin52_SPAdes_re-assembly_contigs.fa_assembly.RAST.CDS.1022_mRNA and bin52_SPAdes_re-assembly_contigs.fa_assembly.RAST.CDS.1022 | -
(3S)-3,6-Diaminohexanoate 5,6-aminomutase | L-beta-Lysine ⇌ (3S,5S)-3,5-Diaminocaproate | cytosol | 5.4.3.3 | bin52_SPAdes_re-assembly_contigs.fa_assembly.RAST.CDS.591 and bin52_SPAdes_re-assembly_contigs.fa_assembly.RAST.CDS.592 | -
6-Amino-2-oxohexanoate cyclation | 2-Oxo-6-aminocaproate → H2O + H+ + delta1-Piperideine-2-carboxylate | cytosol | - | - | -